Thiamine metabolism in Streptococcus mutans M230
Subsystem of AGORA2 Streptococcus mutans M230, a genome-scale metabolic model of Streptococcus mutans M230, version 2.01. It holds 4 reactions and 6 genes.

1. tRNA uracil 4-sulfurtransferase
   Adenylyl-[ThiS protein] + S-sulfanylcysteine-[IscS protein] + NADPH <=> AMP + HS-[IscS protein] + NADP+ + Thiocarboxy-[ThiS protein]  (cytosol)
   Genes: 857100.3.973_21.peg

2. Thiamin Pyrophosphokinase (Ec 2.7.6.2)
   ATP + Thiamin => AMP + H+ + Thiamine diphosphate  (cytosol)
   Genes: SMU108_RS05170

3. thiaminase, EC 3.5.99.2
   H2O + Thiamin => 4-Amino-5-hydroxymethyl-2-methylpyrimidine + 4-Methyl-5-(2-hydroxyethyl)-thiazole + H+  (cytosol)
   Genes: nagB or SMU108_RS01815

4. thiamine-phosphate kinase, EC 2.7.4.16
   ATP + Thiamin monophosphate => ADP + Thiamine diphosphate  (cytosol)
   Genes: SMU108_RS04325 or WP_002269556.1

Genes: 857100.3.973_21.peg, SMU108_RS05170, nagB, SMU108_RS01815, SMU108_RS04325, WP_002269556.1